1121088.10 (emmamglass/ProbioticsAndWomensHealth): Sphingolipid metabolism
Organism: Heyndrickxia coagulans DSM 1 = ATCC 7050
4 reactions and 4 genes.
The model file names no subsystems; reactions are grouped by the subsystem or pathway that their identifiers have in BiGG, VMH, KEGG or MetaCyc, so a group may be only a fragment of its pathway.
Identifiers like bcoa:BF29_3113 are KEGG genes, often of other species, which seem to stand in for this genome's matching genes.

1. Digalactosylceramide galactohydrolase (rxn33707_c), EC 3.2.1.22
   Digalactosylceramide + H2O ⇌ beta D-Galactose + Cerebroside  (cytosol)
   Genes: bcoa:BF29_3113

2. Acylneuraminyl hydrolase (rxn15443_c), EC 3.2.1.18
   5-acetamido-3,5-dideoxy-D-glycero-beta-D-galacto-non-2-ulopyranosonate + Cerebroside ⇌ GM4 + H2O  (cytosol)
   Genes: roo:G5S37_06950

3. Sulfatide sulfohydrolase (rxn06798_c), EC 3.1.6.1, 3.1.6.8
   Sulfatide + H2O ⇌ Sulfate + H+ + Cerebroside  (cytosol)
   Genes: vir:X953_15095

4. R06099 (rxn15402_c), EC 3.2.1.23
   LacCer + H2O ⇌ Glucocerebroside + alpha-D-Galactose  (cytosol)
   Genes: lrs:PX52LOC_03356

Genes: bcoa:BF29_3113, roo:G5S37_06950, vir:X953_15095, lrs:PX52LOC_03356